Lactobacillus plantarum strain Nizo2726 (Tjmoutinho/Lactobacillus): Fructose and mannose metabolism
Organism: Lactiplantibacillus plantarum
9 reactions and 11 genes.
The model file names no subsystems; reactions are grouped by the subsystem or pathway that their identifiers have in BiGG, VMH, KEGG or MetaCyc, so a group may be only a fragment of its pathway.

reaction | equation | compartment | EC | gene rule | PMID
D-sorbitol-6-phosphate:NAD 2-oxidoreductase | NAD + Sorbitol 6-phosphate <=> NADH + H+ + D-fructose-6-phosphate | cytosol | 1.1.1.140 | 1590_._206_._peg_._2331 or 1590_._206_._peg_._2331 | -
ATP:6-deoxy-L-galactose 1-phosphotransferase | ATP + L-Fucose <=> ADP + H+ + L-Fucose 1-phosphate | cytosol | 2.7.1.52 | 1590_._206_._peg_._2734 | -
ATP:D-fructose 1-phosphotransferase | ATP + D-Fructose <=> ADP + H+ + D-fructose-1-phosphate | cytosol | 2.7.1.3 | 1590_._206_._peg_._1709 | -
ATP:D-fructose-1-phosphate 6-phosphotransferase | ATP + D-fructose-1-phosphate <=> ADP + H+ + D-fructose-1,6-bisphosphate | cytosol | 2.7.1.56 | 1590_._206_._peg_._2734 or 1590_._206_._peg_._2178 | -
D-Fructose 1-phosphate D-glyceraldehyde-3-phosphate-lyase | D-fructose-1-phosphate <=> Glycerone-phosphate + D-Glyceraldehyde | cytosol | 4.1.2.13 | 1590_._206_._peg_._1043 | -
L-Rhamnulose-1-phosphate lactaldehyde-lyase | L-Rhamnulose 1-phosphate <=> Glycerone-phosphate + L-Lactaldehyde | cytosol | 4.1.2.19 | 1590_._206_._peg_._2278 or (1590_._206_._peg_._1341 or 1590_._206_._peg_._2241) | -
ATP:D-glyceraldehyde 3-phosphotransferase | ATP + D-Glyceraldehyde <=> ADP + H+ + Glyceraldehyde3-phosphate | cytosol | 2.7.1.28 | 1590_._206_._peg_._3102 | -
L-Rhamnose ketol-isomerase | L-Rhamnose <=> L-Rhamnulose | cytosol | 5.3.1.14 | 1590_._206_._peg_._2279 or 1590_._206_._peg_._2279 | -
ATP:L-rhamnulose 1-phosphotransferase | ATP + L-Rhamnulose <=> ADP + H+ + L-Rhamnulose 1-phosphate | cytosol | 2.7.1.5 | 1590_._206_._peg_._2281 | -